# Cardiolipin Biosynthesis CL(i-13:0/i-18:0/a-15:0/i-17:0) (SMP0058884, PW059814)

Organism: Homo sapiens
Category: Disease

## Description
Cardiolipin (CL) is an important component of the inner mitochondrial membrane where it constitutes about 20% of the total lipid composition. It is essential for the optimal function of numerous enzymes that are involved in mitochondrial energy metabolism. (Wikipedia) Cardiolipin biosynthesis occurs mainly in the mitochondria, but there also exists an alternative synthesis route for CDP-diacylglycerol that takes place in the endoplasmic reticulum. This second route may supplement this pathway. All membrane-localized enzymes are coloured dark green in the image. First, dihydroxyacetone phosphate (or glycerone phosphate) from glycolysis is used by the cytosolic enzyme glycerol-3-phosphate dehydrogenase [NAD(+)] to synthesize sn-glycerol 3-phosphate. Second, the mitochondrial outer membrane enzyme glycerol-3-phosphate acyltransferase esterifies an acyl-group to the sn-1 position of sn-glycerol 3-phosphate to form 1-acyl-sn-glycerol 3-phosphate (lysophosphatidic acid or LPA). Third, the enzyme 1-acyl-sn-glycerol-3-phosphate acyltransferase converts LPA into phosphatidic acid (PA or 1,2-diacyl-sn-glycerol 3-phosphate) by esterifying an acyl-group to the sn-2 position of the glycerol backbone. PA is then transferred to the inner mitochondrial membrane to continue cardiolipin synthesis. Fourth, magnesium-dependent phosphatidate cytidylyltransferase catalyzes the conversion of PA into CDP-diacylglycerol. Fifth, CDP-diacylglycerol--glycerol-3-phosphate 3-phosphatidyltransferase synthesizes phosphatidylglycerophosphate (PGP). Sixth, phosphatidylglycerophosphatase and protein-tyrosine phosphatase dephosphorylates PGP to form phosphatidylglycerol (PG). Last, cardiolipin synthase catalyzes the synthesis of cardiolipin by transferring a phosphatidyl group from a second CDP-diacylglycerol to PG. It requires a divalent metal cation cofactor. Newly synthesized cardiolipins undergo remodeling, a process carried out by the enzyme tafazzin. A mutated tafazzin gene disrupts this post-synthetic remodeling and causes Barth syndrome (BTHS), an X-linked human disease (PMID: 16973164). BTHS patients seem to lack acyl specificity and consequently, many potential cardiolipin species can exist (PMID: 16226238).

## Steps
1. NADH + Dihydroxyacetone phosphate + Hydrogen Ion => NAD + Glycerol 3-phosphate; enzyme: Glycerol-3-phosphate dehydrogenase [NAD(+)], cytoplasmic (GPD1)
2. Isotridecanoyl-CoA + Glycerol 3-phosphate => Coenzyme A + LPA(i-13:0/0:0); enzyme: Glycerol-3-phosphate acyltransferase 1, mitochondrial (GPAM)
3. LPA(i-13:0/0:0) + Isooctadecanoyl-CoA => Coenzyme A + PA(i-13:0/i-18:0); enzyme: 1-acyl-sn-glycerol-3-phosphate acyltransferase epsilon (AGPAT5)
4. Cytidine triphosphate + PA(i-13:0/i-18:0) => CDP-DG(i-13:0/i-18:0) + Pyrophosphate; enzyme: Phosphatidate cytidylyltransferase 2 (CDS2); EC 2.7.7.41
5. CDP-DG(i-13:0/i-18:0) + Glycerol 3-phosphate => Cytidine monophosphate + PGP(i-13:0/i-18:0); enzyme: CDP-diacylglycerol--glycerol-3-phosphate 3-phosphatidyltransferase, mitochondrial (PGS1); EC 2.7.8.5
6. PGP(i-13:0/i-18:0) + Water => PG(i-13:0/i-18:0) + Phosphate; enzyme: Phosphatidylglycerophosphatase and protein-tyrosine phosphatase 1 (PTPMT1)
7. PG(i-13:0/i-18:0) + CDP-DG(a-15:0/i-17:0) => CL(i-13:0/i-18:0/a-15:0/i-17:0) + Cytidine monophosphate; enzyme: Cardiolipin synthase (CRLS1)

## Linked pathways
Glycolysis via Dihydroxyacetone phosphate

## Proteins
Phosphatidate cytidylyltransferase 2 (CDS2, O95674); Cardiolipin synthase (CRLS1, Q9UJA2); CDP-diacylglycerol--glycerol-3-phosphate 3-phosphatidyltransferase, mitochondrial (PGS1, Q32NB8); Glycerol-3-phosphate acyltransferase 1, mitochondrial (GPAM, Q9HCL2); Glycerol-3-phosphate dehydrogenase [NAD(+)], cytoplasmic (GPD1, P21695); Phosphatidylglycerophosphatase and protein-tyrosine phosphatase 1 (PTPMT1, Q8WUK0); 1-acyl-sn-glycerol-3-phosphate acyltransferase epsilon (AGPAT5, Q9NUQ2)

## Metabolites
CDP-DG(a-15:0/i-17:0); CDP-DG(i-13:0/i-18:0); CL(i-13:0/i-18:0/a-15:0/i-17:0); Coenzyme A; Cytidine monophosphate; Cytidine triphosphate; Dihydroxyacetone phosphate; Glycerol 3-phosphate; Hydrogen Ion; Isooctadecanoyl-CoA; Isotridecanoyl-CoA; LPA(i-13:0/0:0); NAD; NADH; PA(i-13:0/i-18:0); PG(i-13:0/i-18:0); PGP(i-13:0/i-18:0); Phosphate; Pyrophosphate; Water

## References
PMID 16678169, PMID 21173190, PMID 22409430, PMID 18238778, PMID 16460752, PMID 24549054, PMID 7772607, PMID 14702039, PMID 17974005